Generated by homology with MetaCyc database (JunGeng/Microbiota-D3): nicotine biosynthesis
Organism: Bacteroides xylanisolvens
3 reactions and 3 genes.

1. L-aspartate oxidase, EC 1.4.3.16
   L-aspartate + oxygen -> hydrogen peroxide + 2-iminosuccinate + H+  (system)
   Genes: WP_004298834.1
   Rhea 25877; KEGG R00481, R00357

2. quinolinate synthase, EC 2.5.1.72
   glycerone phosphate + 2-iminosuccinate -> phosphate + quinolinate + 2 H2O  (system)
   Genes: WP_004298721.1
   Rhea 25889; KEGG R04292

3. quinolinate phosphoribosyl transferase (decarboxylating);quinolinate phosphoribosyltransferase (decarboxylating);nicotinate-nucleotide pyrophosphorylase, EC 2.4.2.19
   2 H+ + 5-phospho-alpha-D-ribose 1-diphosphate + quinolinate -> CO2 + beta-nicotinate D-ribonucleotide + diphosphate  (system)
   Genes: WP_004314515.1
   Rhea 12735; KEGG R03348